One subsystem of Model Exported from COBRA Toolbox (emilpaulitz/PCM), a genome-scale metabolic model of an organism or community that the file does not name: 10 reactions and 25 genes.

1. 2-phospho-D-glycerate hydro-lyase (phosphoenolpyruvate-forming), EC 4.2.1.11
   2-Phosphoglycerate <-> H2O, water + Phosphoenolpyruvate  (chloroplast)
   Genes: LOC4346906 or LOC4348176 or lcl_NC_029264.1_prot_XP_015612055.1_753

2. D-Fructose-1,6-bisphosphate 1-phosphohydrolase, EC 3.1.3.11
   H2O, water + Fructose 1,6-bisphosphate -> Orthophosphate + 2 H+, proton + D-Fructose 6-phosphate  (chloroplast)
   Genes: LOC4332364 or lcl_NC_029258.1_prot_XP_015632363.1_1703

3. ATP:D-fructose-6-phosphate 1-phosphotransferase, EC 2.7.1.11
   Adenosine 5-triphosphate + H+, proton + D-Fructose 6-phosphate -> Adenosine 5-diphosphate + Fructose 1,6-bisphosphate  (chloroplast)
   Genes: LOC4348582

4. ATP:3-phospho-D-glycerate 1-phosphotransferase, EC 2.7.2.3
   Adenosine 5-triphosphate + 3-Phosphoglycerate <-> Adenosine 5-diphosphate + 3-Phospho-D-glyceroyl phosphate  (chloroplast)
   Genes: LOC4339204 or LOC9268592 or lcl_NC_029256.1_prot_XP_015622294.2_4286 or lcl_NC_029257.1_prot_XP_015625860.1_745 or lcl_NC_029260.1_prot_XP_015639410.1_2526 or lcl_NC_029261.1_prot_XP_015644193.1_2844

5. Pyr kinase, EC 2.7.1.40
   Adenosine 5-diphosphate + Phosphoenolpyruvate + H+, proton -> Adenosine 5-triphosphate + Pyruvate  (chloroplast)
   Genes: (At1g32440 and lcl_NC_029262.1_prot_XP_015647744.1_613) or (lcl_NC_029262.1_prot_XP_015647744.1_613 and At5g52920)

6. ATP:pyruvate,water phosphotransferase, EC 2.7.9.2
   H2O, water + Adenosine 5-triphosphate + Pyruvate -> Orthophosphate + Adenosine 5-monophosphate + Phosphoenolpyruvate + 2 H+, proton  (chloroplast)
   Genes: GRMZM2G412611_T01.CDS
   Note: Evidence and GPR from Uniprot or BRENDA

7. D-glyceraldehyde-3-phosphate:NAD+ oxidoreductase (phosphorylating), EC 1.2.1.12, 1.2.1.59
   NAD+ + Orthophosphate + Glyceraldehyde 3-phosphate <-> NADH + H+, proton + 3-Phospho-D-glyceroyl phosphate  (chloroplast)
   Genes: LOC4328446 or lcl_NC_029257.1_prot_XP_015627707.1_763 or lcl_NC_029261.1_prot_XP_015641029.1_2827

8. D-fructose-1,6-bisphosphate D-glyceraldehyde-3-phosphate-lyase (glycerone-phosphate-forming), EC 4.1.2.13
   Fructose 1,6-bisphosphate <-> 4 H+, proton + Dihydroxyacetone phosphate + Glyceraldehyde 3-phosphate  (chloroplast)
   Genes: LOC4326074 or LOC4349897 or lcl_NC_029256.1_prot_XP_015643260.1_191 or lcl_NC_029266.1_prot_XP_015616895.1_590

9. D-glyceraldehyde-3-phosphate aldose-ketose-isomerase, EC 5.3.1.1
   Glyceraldehyde 3-phosphate <-> Dihydroxyacetone phosphate  (chloroplast)
   Genes: LOC4347691

10. D-phosphoglycerate 2,3-phosphomutase, EC 5.4.2.11, 5.4.2.12
   2-Phosphoglycerate <-> 3-Phosphoglycerate  (chloroplast)
   Genes: LOC4330747

Subsystem: MetaCyc:glycolysis II (from fructose 6-phosphate)